# Bacterial secretion system - Burkholderia gladioli BSR3
KEGG pathway bgd03070
Organism: Burkholderia gladioli BSR3 (Prokaryotes > Bacteria > Betaproteobacteria > Burkholderia)
Derived from the reference map by orthology, which does not show that the pathway is active here.
Only part of this genome's gene assignments is listed here.
Class: Environmental Information Processing > Membrane transport

## Genes
- bgla_1g00450: General secretion pathway protein C [K02452]
- bgla_1g00480: General secretory pathway protein D [K02453]
- bgla_1g01610: secretion type II protein gspD [K02453]
- bgla_2g10840: type II and III secretion system protein [K02453]
- bgla_1g00470: General secretory pathway protein E [K02454; EC 7.4.2.8]
- bgla_1g01580: type II secretion system protein E [K02454; EC 7.4.2.8]
- bgla_2g10790: type II secretion system protein E [K02454; EC 7.4.2.8]
- bgla_1g00460: General secretion pathway protein F [K02455]
- bgla_1g01570: type II secretion system protein F [K02455]
- bgla_2g10780: type II secretion system protein [K02455]
- bgla_1g00440: General secretion pathway protein G [K02456]
- bgla_1g01560: tyep II secretion system protein G [K02456]
- bgla_1g01620: general secretion pathway protein gspG [K02456]
- bgla_1g01630: type II secretion system protein G [K02456]
- bgla_2g10760: general secretion pathway protein G [K02456]
- bgla_2g10850: general secretion pathway GspG related transmembrane protein [K02456]
- bgla_2g10860: type II secretion system protein G [K02456]
- bgla_1g00430: General secretion pathway protein H [K02457]
- bgla_1g00420: General secretion pathway protein I [K02458]
- bgla_1g00410: General secretory pathway protein J [K02459]
- bgla_1g00400: General secretion pathway protein K [K02460]
- bgla_1g00390: General secretory pathway protein L [K02461]
- bgla_1g00380: General secretory pathway protein M [K02462]
- bgla_1g05080: Preprotein translocase, SecA subunit [K03070; EC 7.4.2.8]
- bgla_1g35450: Protein-export protein SecB [K03071]
- bgla_1g06440: Protein export protein SecD [K03072]
- bgla_1g02790: Translocase [K03073]
- bgla_1g06430: Protein export protein SecF [K03074]
- bgla_1g29300: preprotein translocase subunit SecG [K03075]
- bgla_1g03230: Preprotein translocase SecY [K03076]
- bgla_1g05290: Signal recognition particle protein [K03106; EC 3.6.5.4]
- bgla_1g35050: Signal recognition particle-docking protein FtsY [K03110]
- bgla_1g03870: Twin arginine translocase protein A [K03116]
- bgla_1g08500: Twin-arginine translocation protein, TatA/E family subunit [K03116]
- bgla_1g03880: sec-independent translocase [K03117]
- bgla_1g03890: Sec-independent protein translocase TatC [K03118]
- bgla_1g06450: Preprotein translocase, YajC subunit [K03210]
- bgla_1g38830: Putative inner membrane protein translocase component YidC [K03217]
- bgla_2g02870: Type III secretion outer membrane pore, YscC/HrcC family protein [K03219]
- bgla_2g02800: Type III secretion apparatus lipoprotein, YscJ/HrcJ family protein [K03222]
- bgla_2g02820: Type III secretion apparatus protein, HrpE/YscL family protein [K03223]
- bgla_2g02830: Type III secretion system ATPase [K03224; EC 7.4.2.8]
- bgla_2g02740: Type III secretion system apparatus protein YscQ/HrcQ [K03225]
- bgla_2g02730: Type III secretion inner membrane protein SctR [K03226]
- bgla_2g02720: Type III secretion inner membrane protein SctS [K03227]
- bgla_2g02850: Type III secretion protein SpaR/YscT/HrcT [K03228]
- bgla_2g02770: Type III secretion protein, YscU/HrpY family protein [K03229]
- bgla_2g02760: Putative HrpO [K03230]
- bgla_1g04200: hypothetical protein [K11891]
- bgla_2g04030: hypothetical protein [K11891]
- bgla_4p2350: ImcF domain-containing protein [K11891]
- bgla_1g04060: OmpA family protein, putative [K11892]
- bgla_2g04020: type IV / VI secretion system protein, DotU family [K11892]
- bgla_4p2340: OmpA/MotB domain protein [K11892]
- bgla_4p2360: type VI secretion system OmpA/MotB family protein [K11892]
- bgla_1g04120: putative hemolysin-coregulated protein [K11903]
- bgla_2g03900: hypothetical protein [K11903]
- bgla_4p2390: type VI secretion system effector, Hcp1 family [K11903]
- bgla_1g07200: Rhs element Vgr protein [K11904]
- bgla_1g11920: Rhs element Vgr protein [K11904]
- bgla_1g12180: type VI secretion system Vgr family protein [K11904]
- bgla_1g16850: Rhs element Vgr protein [K11904]
- bgla_1p0240: hypothetical protein [K11904]
- bgla_2g03980: rhs-family protein [K11904]
- bgla_2g09440: Rhs element Vgr protein [K11904]
- bgla_2g09890: type VI secretion system Vgr family protein [K11904]
- bgla_2g14070: hypothetical protein [K11904]
- bgla_2p0440: hypothetical protein [K11904]
- bgla_4p2320: type VI secretion system Vgr family protein [K11904]
- bgla_4p3050: hypothetical protein [K11904]
- bgla_1g04080: Putative lipoprotein [K11906]
- bgla_4p2380: type VI secretion lipoprotein, family [K11906]
- bgla_1g04160: ClpA/B type protease [K11907]
- bgla_2g03950: type VI secretion ATPase, ClpV1 family [K11907]
- bgla_4p2420: ATPase [K11907]
- bgla_2g16360: outer membrane efflux protein [K12340]
